# De Novo Triacylglycerol Biosynthesis TG(18:3(6Z,9Z,12Z)/24:1(15Z)/20:2(11Z,14Z)) (SMP0033377, PW034279)

Organism: Homo sapiens
Category: Metabolic

## Summary
A triglyceride (TG, triacylglycerol, TAG, or triacylglyceride) is an ester derived from glycerol and three fatty acids. Triglycerides are the main constituents of body fat in humans and other animals, as well as vegetable fat. They are also present in the blood to enable the bidirectional transference of adipose fat and blood glucose from the liver, and are a major component of human skin oils. (Wikipedia) De novo biosynthesis of triglycerides is also known as the phosphatidic acid pathway, and it is mainly associated with the liver and adipose tissue. All membrane-localized enzymes are coloured dark green in the image. First, dihydroxyacetone phosphate (or glycerone phosphate) from glycolysis is used by the cytosolic enzyme glycerol-3-phosphate dehydrogenase [NAD(+)] to synthesize sn-glycerol 3-phosphate. Second, the mitochondrial outer membrane enzyme glycerol-3-phosphate acyltransferase esterifies an acyl-group to the sn-1 position of sn-glycerol 3-phosphate to form 1-acyl-sn-glycerol 3-phosphate (lysophosphatidic acid or LPA). The next three steps are localized to the endoplasmic reticulum membrane. The enzyme 1-acyl-sn-glycerol-3-phosphate acyltransferase converts LPA into phosphatidic acid (1,2-diacyl-sn-glycerol 3-phosphate) by esterifying an acyl-group to the sn-2 position of the glycerol backbone. Next, magnesium-dependent phosphatidate phosphatase catalyzes the conversion of phosphatidic acid into diacylglycerol. Last, the enzyme diacylglycerol O-acyltransferase synthesizes triacylglycerol from diacylglycerol and a fatty acyl-CoA.

## Steps
1. NADH + Dihydroxyacetone phosphate + Hydrogen Ion => NAD + Glycerol 3-phosphate; enzyme: Glycerol-3-phosphate dehydrogenase [NAD(+)], cytoplasmic (GPD1)
2. gamma-Linolenoyl-CoA + Glycerol 3-phosphate => Coenzyme A + LPA(18:3(6Z,9Z,12Z)/0:0); enzyme: Glycerol-3-phosphate acyltransferase 1, mitochondrial (GPAM)
3. Nervonoyl-CoA + LPA(18:3(6Z,9Z,12Z)/0:0) => Coenzyme A + PA(18:3(6Z,9Z,12Z)/24:1(15Z)); enzyme: 1-acyl-sn-glycerol-3-phosphate acyltransferase alpha (AGPAT1)
4. Water + PA(18:3(6Z,9Z,12Z)/24:1(15Z)) => DG(18:3(6Z,9Z,12Z)/24:1(15Z)/0:0) + Phosphate; enzyme: Phosphatidate phosphatase LPIN1 (LPIN1)
5. Eicosadienoyl-CoA + DG(18:3(6Z,9Z,12Z)/24:1(15Z)/0:0) => Coenzyme A + TG(18:3(6Z,9Z,12Z)/24:1(15Z)/20:2(11Z,14Z)); enzyme: Diacylglycerol O-acyltransferase 1 (DGAT1)

## Linked pathways
Glycolysis via Dihydroxyacetone phosphate

## Proteins
Glycerol-3-phosphate acyltransferase 1, mitochondrial (GPAM, Q9HCL2); Glycerol-3-phosphate dehydrogenase [NAD(+)], cytoplasmic (GPD1, P21695); 1-acyl-sn-glycerol-3-phosphate acyltransferase alpha (AGPAT1, Q99943); Diacylglycerol O-acyltransferase 1 (DGAT1, O75907); Phosphatidate phosphatase LPIN1 (LPIN1, Q14693)

## Metabolites
Coenzyme A; DG(18:3(6Z,9Z,12Z)/24:1(15Z)/0:0); Dihydroxyacetone phosphate; Eicosadienoyl-CoA; Glycerol 3-phosphate; Hydrogen Ion; LPA(18:3(6Z,9Z,12Z)/0:0); NAD; NADH; Nervonoyl-CoA; PA(18:3(6Z,9Z,12Z)/24:1(15Z)); Phosphate; TG(18:3(6Z,9Z,12Z)/24:1(15Z)/20:2(11Z,14Z)); Water; gamma-Linolenoyl-CoA

## References
PMID 18238778, PMID 21873652, PMID 16214399, PMID 8944226, PMID 24549054, PMID 7772607, PMID 14702039, PMID 17974005